Membrane Lipid Metabolism in an organism or community that the file does not name
Subsystem of 939 (emmaatlls/git_repository_emma), a genome-scale metabolic model of an organism or community that the file does not name. It holds 48 reactions and 11 genes.
The model file names no subsystems; reactions are grouped by the subsystem or pathway that their identifiers have in BiGG, VMH, KEGG or MetaCyc, so a group may be only a fragment of its pathway.

- Butanoyl-CoA + FAD -> Crotonoyl-CoA + FADH2 in the cytosol. Acyl-CoA dehydrogenase (butanoyl-CoA) (EC 1.3.3.6, 1.3.8.1, 1.3.8.7, 1.3.99.-, 1.3.99.3), encoded by GFFONJ_01640.
- (S)-3-Hydroxybutanoyl-CoA <-> Crotonoyl-CoA + H2O in the cytosol. 3-hydroxyacyl-CoA dehydratase (3-hydroxybutanoyl-CoA) (EC 4.2.1.150, 4.2.1.17, 4.2.1.55), encoded by GFFONJ_01641 or GFFONJ_02390.
- FAD + Hexanoyl-CoA (n-C6:0CoA) <-> FADH2 + Trans-Hex-2-enoyl-CoA in the cytosol. Acyl-CoA dehydrogenase (hexanoyl-CoA) (EC 1.3.99.3), encoded by GFFONJ_01640.
- (S)-3-Hydroxyhexanoyl-CoA <-> H2O + Trans-Hex-2-enoyl-CoA in the cytosol. 3-hydroxyacyl-CoA dehydratase (3-hydroxyhexanoyl-CoA) (EC 4.2.1.17, 4.2.1.74), encoded by GFFONJ_01641 or GFFONJ_02390.
- FAD + Octanoyl-CoA (n-C8:0CoA) <-> FADH2 + Trans-Oct-2-enoyl-CoA in the cytosol. Acyl-CoA dehydrogenase (octanoyl-CoA) (EC 1.3.3.6, 1.3.8.7, 1.3.8.8, 1.3.99.-, 1.3.99.3), encoded by GFFONJ_01640.
- (S)-3-Hydroxyoctanoyl-CoA <-> H2O + Trans-Oct-2-enoyl-CoA in the cytosol. 3-hydroxyacyl-CoA dehydratase (3-hydroxyoctanoyl-CoA) (EC 4.2.1.17, 4.2.1.74), encoded by GFFONJ_01641 or GFFONJ_02390.
- Decanoyl-CoA (n-C10:0CoA) + FAD <-> Trans-Dec-2-enoyl-CoA + FADH2 in the cytosol. Acyl-CoA dehydrogenase (decanoyl-CoA) (EC 1.3.99.3), encoded by GFFONJ_01640.
- (S)-3-Hydroxydecanoyl-CoA <-> Trans-Dec-2-enoyl-CoA + H2O in the cytosol. 3-hydroxyacyl-CoA dehydratase (3-hydroxydecanoyl-CoA) (EC 4.2.1.17, 4.2.1.74), encoded by GFFONJ_01641 or GFFONJ_02390.
- Dodecanoyl-CoA (n-C12:0CoA) + FAD <-> Trans-Dodec-2-enoyl-CoA + FADH2 in the cytosol. Acyl-CoA dehydrogenase (dodecanoyl-CoA) (EC 1.3.3.6, 1.3.8.7, 1.3.8.8, 1.3.99.-, 1.3.99.3), encoded by GFFONJ_01640.
- (S)-3-Hydroxydodecanoyl-CoA <-> Trans-Dodec-2-enoyl-CoA + H2O in the cytosol. 3-hydroxyacyl-CoA dehydratase (3-hydroxydodecanoyl-CoA) (EC 4.2.1.17, 4.2.1.74), encoded by GFFONJ_01641 or GFFONJ_02390.
- FAD + Tetradecanoyl-CoA (n-C14:0CoA) <-> FADH2 + Trans-Tetradec-2-enoyl-CoA in the cytosol. Acyl-CoA dehydrogenase (tetradecanoyl-CoA) (EC 1.3.3.6, 1.3.8.7, 1.3.8.8, 1.3.8.9, 1.3.99.-, 1.3.99.3), encoded by GFFONJ_01640.
- Tetradecenoyl-CoA (n-C14:1CoA) <-> Trans-Tetradec-2-enoyl-CoA in the cytosol. 3-cis-2-trans-enoyl-CoA isomerase (EC 5.3.3.8), encoded by GFFONJ_01641 or GFFONJ_02390.
- (S)-3-Hydroxytetradecanoyl-CoA <-> H2O + Trans-Tetradec-2-enoyl-CoA in the cytosol. 3-hydroxyacyl-CoA dehydratase (3-hydroxytetradecanoyl-CoA) (EC 4.2.1.17, 4.2.1.74), encoded by GFFONJ_01641 or GFFONJ_02390.
- FAD + Stearoyl-CoA (n-C18:0CoA) <-> FADH2 + Trans-Octadec-2-enoyl-CoA in the cytosol. Acyl-CoA dehydrogenase (octadecanoyl-CoA), encoded by GFFONJ_01640.
- Octadecenoyl-CoA (n-C18:1CoA) <-> Trans-Octadec-2-enoyl-CoA in the cytosol. 3-cis-2-trans-enoyl-CoA isomerase (EC 5.3.3.8), encoded by GFFONJ_01641 or GFFONJ_02390.
- (S)-3-Hydroxyoctadecanoyl-CoA <-> H2O + Trans-Octadec-2-enoyl-CoA in the cytosol. 3-hydroxyacyl-CoA dehydratase (3-hydroxyoctadecanoyl-CoA) (EC 4.2.1.134, 4.2.1.17), encoded by GFFONJ_01641 or GFFONJ_02390.
- Hexadecenoyl-CoA (n-C16:1CoA) <-> Trans-Hexadec-2-enoyl-CoA in the cytosol. 3-cis-2-trans-enoyl-CoA isomerase (EC 5.3.3.8), encoded by GFFONJ_01641 or GFFONJ_02390.
- FAD + Palmitoyl-CoA (n-C16:0CoA) <-> FADH2 + Trans-Hexadec-2-enoyl-CoA in the cytosol. Acyl-CoA dehydrogenase (hexadecanoyl-CoA) (EC 1.3.3.6, 1.3.8.7, 1.3.8.8, 1.3.8.9, 1.3.99.-, 1.3.99.3), encoded by GFFONJ_01640.
- (S)-3-Hydroxyhexadecanoyl-CoA <-> H2O + Trans-Hexadec-2-enoyl-CoA in the cytosol. 3-hydroxyacyl-CoA dehydratase (3-hydroxyhexadecanoyl-CoA) (EC 4.2.1.17, 4.2.1.74), encoded by GFFONJ_01641 or GFFONJ_02390.
- 2 Acetyl-CoA <-> Acetoacetyl-CoA + CoA in the cytosol. Acetyl-CoA C-acetyltransferase (EC 2.3.1.9), encoded by GFFONJ_00631 or GFFONJ_02387.
- Acetoacetyl-CoA + H+ + NADH <-> (S)-3-Hydroxybutanoyl-CoA + NAD+ in the cytosol. 3-hydroxyacyl-CoA dehydrogenase (acetoacetyl-CoA) (EC 1.1.1.35), encoded by GFFONJ_01641 or GFFONJ_02388.
- (S)-3-Hydroxybutanoyl-CoA + NAD+ -> Acetoacetyl-CoA + H+ + NADH in the cytosol. 3-hydroxyacyl-CoA dehydrogenase (acetoacetyl-CoA) (EC 1.1.1.35), encoded by GFFONJ_01641 or GFFONJ_02388.
- Acetyl-CoA + Butanoyl-CoA <-> 3-Oxohexanoyl-CoA + CoA in the cytosol. Acetyl-CoA C-acyltransferase (butanoyl-CoA) (r) (EC 2.3.1.16, 2.3.1.9), encoded by GFFONJ_02387.
- 3-Oxohexanoyl-CoA + H+ + NADH <-> (S)-3-Hydroxyhexanoyl-CoA + NAD+ in the cytosol. 3-hydroxyacyl-CoA dehydrogenase (3-oxohexanoyl-CoA) (EC 1.1.1.211, 1.1.1.35), encoded by GFFONJ_01641.
- (S)-3-Hydroxyhexanoyl-CoA + NAD+ -> 3-Oxohexanoyl-CoA + H+ + NADH in the cytosol. 3-hydroxyacyl-CoA dehydrogenase (3-oxohexanoyl-CoA) (EC 1.1.1.211, 1.1.1.35), encoded by GFFONJ_01641 or GFFONJ_02388.
- Acetyl-CoA + Hexanoyl-CoA (n-C6:0CoA) <-> 3-Oxooctanoyl-CoA + CoA in the cytosol. Acetyl-CoA C-acyltransferase (hexanoyl-CoA) (r) (EC 2.3.1.9), encoded by GFFONJ_02387.
- 3-Oxooctanoyl-CoA + H+ + NADH <-> (S)-3-Hydroxyoctanoyl-CoA + NAD+ in the cytosol. 3-hydroxyacyl-CoA dehydrogenase (3-oxooctanoyl-CoA) (EC 1.1.1.211, 1.1.1.35), encoded by GFFONJ_01641.
- (S)-3-Hydroxyoctanoyl-CoA + NAD+ -> 3-Oxooctanoyl-CoA + H+ + NADH in the cytosol. 3-hydroxyacyl-CoA dehydrogenase (3-oxooctanoyl-CoA) (EC 1.1.1.211, 1.1.1.35), encoded by GFFONJ_01641 or GFFONJ_02388.
- Acetyl-CoA + Octanoyl-CoA (n-C8:0CoA) <-> 3-Oxodecanoyl-CoA + CoA in the cytosol. Acetyl-CoA C-acyltransferase (octanoyl-CoA) (r) (EC 2.3.1.16, 2.3.1.9), encoded by GFFONJ_02387.
- 3-Oxodecanoyl-CoA + H+ + NADH <-> (S)-3-Hydroxydecanoyl-CoA + NAD+ in the cytosol. 3-hydroxyacyl-CoA dehydrogenase (3-oxodecanoyl-CoA) (EC 1.1.1.211, 1.1.1.35), encoded by GFFONJ_01641.
- (S)-3-Hydroxydecanoyl-CoA + NAD+ -> 3-Oxodecanoyl-CoA + H+ + NADH in the cytosol. 3-hydroxyacyl-CoA dehydrogenase (3-oxodecanoyl-CoA) (EC 1.1.1.211, 1.1.1.35), encoded by GFFONJ_01641 or GFFONJ_02388.
- Acetyl-CoA + Decanoyl-CoA (n-C10:0CoA) <-> 3-Oxododecanoyl-CoA + CoA in the cytosol. Acetyl-CoA C-acyltransferase (decanoyl-CoA) (r) (EC 2.3.1.9), encoded by GFFONJ_02387.
- 3-Oxododecanoyl-CoA + H+ + NADH <-> (S)-3-Hydroxydodecanoyl-CoA + NAD+ in the cytosol. 3-hydroxyacyl-CoA dehydrogenase (3-oxododecanoyl-CoA) (EC 1.1.1.211, 1.1.1.35), encoded by GFFONJ_01641.
- (S)-3-Hydroxydodecanoyl-CoA + NAD+ -> 3-Oxododecanoyl-CoA + H+ + NADH in the cytosol. 3-hydroxyacyl-CoA dehydrogenase (3-oxododecanoyl-CoA) (EC 1.1.1.211, 1.1.1.35), encoded by GFFONJ_01641 or GFFONJ_02388.
- Acetyl-CoA + Dodecanoyl-CoA (n-C12:0CoA) <-> 3-Oxotetradecanoyl-CoA + CoA in the cytosol. Acetyl-CoA C-acyltransferase (dodecanoyl-CoA) (r) (EC 2.3.1.16, 2.3.1.9), encoded by GFFONJ_02387.
- 3-Oxotetradecanoyl-CoA + H+ + NADH <-> (S)-3-Hydroxytetradecanoyl-CoA + NAD+ in the cytosol. 3-hydroxyacyl-CoA dehydrogenase (3-oxotetradecanoyl-CoA) (EC 1.1.1.211, 1.1.1.35), encoded by GFFONJ_01641.
- (S)-3-Hydroxytetradecanoyl-CoA + NAD+ -> 3-Oxotetradecanoyl-CoA + H+ + NADH in the cytosol. 3-hydroxyacyl-CoA dehydrogenase (3-oxotetradecanoyl-CoA) (EC 1.1.1.211, 1.1.1.35), encoded by GFFONJ_01641 or GFFONJ_02388.
- Acetyl-CoA + Tetradecanoyl-CoA (n-C14:0CoA) <-> 3-Oxohexadecanoyl-CoA + CoA in the cytosol. Acetyl-CoA C-acyltransferase (tetradecanoyl-CoA) (r) (EC 2.3.1.155, 2.3.1.16, 2.3.1.9), encoded by GFFONJ_02387.
- 3-Oxohexadecanoyl-CoA + H+ + NADH <-> (S)-3-Hydroxyhexadecanoyl-CoA + NAD+ in the cytosol. 3-hydroxyacyl-CoA dehydrogenase (3-oxohexadecanoyl-CoA) (EC 1.1.1.211, 1.1.1.35), encoded by GFFONJ_01641.
- (S)-3-Hydroxyhexadecanoyl-CoA + NAD+ -> 3-Oxohexadecanoyl-CoA + H+ + NADH in the cytosol. 3-hydroxyacyl-CoA dehydrogenase (3-oxohexadecanoyl-CoA) (EC 1.1.1.211, 1.1.1.35), encoded by GFFONJ_01641 or GFFONJ_02388.
- 3-Oxooctadecanoyl-CoA + CoA <-> Acetyl-CoA + Palmitoyl-CoA (n-C16:0CoA) in the cytosol. Acetyl-CoA acyltransferase (hexadecanoyl-CoA), (r), encoded by GFFONJ_02387.
- Acetyl-CoA + ATP + Bicarbonate -> ADP + H+ + Malonyl CoA + Phosphate in the cytosol. Acetyl-CoA carboxylase (EC 6.4.1.2), encoded by GFFONJ_01038 or GFFONJ_01491 or GFFONJ_03632 or (GFFONJ_01038 and GFFONJ_03632) or (GFFONJ_01491 and GFFONJ_03632) or (GFFONJ_01038 and GFFONJ_01491 and GFFONJ_03632) or (GFFONJ_01491 and GFFONJ_03631 and GFFONJ_03632) or (GFFONJ_01038 and GFFONJ_01491 and GFFONJ_03631 and GFFONJ_03632).
- Acetyl-CoA + Oxalate <-> Acetate + Oxalyl-CoA in the cytosol. Acetyl-CoA:oxalate CoA-transferase, encoded by GFFONJ_01985.
- Acetyl-CoA + Propanoyl-CoA <-> 3-Ocopentanoyl-CoA + CoA in the cytosol. Acetyl-CoA C-acyltransferase (3-oxovaleryl-CoA), encoded by GFFONJ_02387.
- 3-Ocopentanoyl-CoA + H+ + NADH <-> 3-Hydroxypentoyl-CoA + NAD+ in the cytosol. 3-hydroxyacyl-CoA dehydrogenase (3-hydroxyacyl-CoA dehydrogenase (3-oxovaleryl-CoA)), encoded by GFFONJ_01641 or GFFONJ_02388.
- 3-Hydroxypentoyl-CoA <-> H2O + Pent-2-enoyl-CoA in the cytosol. 3-hydroxyacyl-CoA dehydratase (3-hydroxypentanoyl-CoA), encoded by GFFONJ_01641 or GFFONJ_02390.
- 3-Oxooctadecanoyl-CoA + H+ + NADH <-> (S)-3-Hydroxyoctadecanoyl-CoA + NAD+ in the cytosol. 3-hydroxyacyl-CoA dehydrogenase (3-oxooctadecanoyl-CoA), peroxisomal (EC 1.1.1.35), encoded by GFFONJ_01641.
- (S)-3-Hydroxyoctadecanoyl-CoA + NAD+ -> 3-Oxooctadecanoyl-CoA + H+ + NADH in the cytosol. 3-hydroxyacyl-CoA dehydrogenase (3-oxooctadecanoyl-CoA) (EC 1.1.1.35), encoded by GFFONJ_01641.